Degradation of aromatic compounds - Pseudomonas syringae pv. tagetis
KEGG pathway psyi01220
Organism: Pseudomonas syringae pv. tagetis (Prokaryotes > Bacteria > other Gammaproteobacteria > Pseudomonas)
The steps and any description are KEGG's general ones. This genome's genes are matched to them by orthology.
Class: Pathway map

[Reactions]
* 4-Hydroxy-2-oxopentanoate => Pyruvate + Acetaldehyde. Acetaldehyde + Pyruvate <=> 4-Hydroxy-2-oxopentanoate (R00750, EC 4.1.3.39). Catalysed by 4-hydroxy 2-oxovalerate aldolase: MME58_15655.
* trans-Cinnamate => cis-3-(3-Carboxyethenyl)-3,5-cyclohexadiene-1,2-diol. trans-Cinnamate + Oxygen + NADH + H+ <=> cis-3-(3-Carboxyethenyl)-3,5-cyclohexadiene-1,2-diol + NAD+ (R06783, EC 1.14.12.19). Catalysed by 3-phenylpropionate/trans-cinnamate dioxygenase ferredoxin reductase component: MME58_14750; 3-phenylpropionate/trans-cinnamate dioxygenase ferredoxin component: MME58_14755.
* p-Tolualdehyde => Toluate. p-Tolualdehyde + NADP+ + H2O <=> Toluate + NADPH + H+ (R05289, EC 1.2.1.28). Catalysed by benzaldehyde dehydrogenase (NAD): MME58_14285.
* 2-Methylbenzaldehyde => o-Toluate. 2-Methylbenzaldehyde + NADP+ + H2O <=> o-Toluate + NADPH + H+ (R05663, EC 1.2.1.28). Catalysed by benzaldehyde dehydrogenase (NAD): MME58_14285.
* 3-Methylbenzaldehyde => m-Methylbenzoate. 3-Methylbenzaldehyde + NADP+ + H2O <=> m-Methylbenzoate + NADPH + H+ (R05664, EC 1.2.1.28). Catalysed by benzaldehyde dehydrogenase (NAD): MME58_14285.
* 2-Oxo-2,3-dihydrofuran-5-acetate => 3-Oxoadipate. 2-Oxo-2,3-dihydrofuran-5-acetate + H2O <=> 3-Oxoadipate (R02991, EC 3.1.1.24). Catalysed by 3-oxoadipate enol-lactonase: pcaD (MME58_15310), MME58_19620, MME58_26575.
* Benzaldehyde => Benzoate. Benzaldehyde + NAD+ + H2O <=> Benzoate + NADH + H+ (R01419, EC 1.2.1.28). Catalysed by benzaldehyde dehydrogenase (NAD): MME58_14285.
* 3,4-Dihydroxybenzoate => 3-Carboxy-cis,cis-muconate. 3,4-Dihydroxybenzoate + Oxygen <=> 3-Carboxy-cis,cis-muconate (R01631, EC 1.13.11.3). Catalysed by protocatechuate 3,4-dioxygenase, alpha subunit: pcaG (MME58_10880); protocatechuate 3,4-dioxygenase, beta subunit: pcaH (MME58_10875).
* 3-Carboxy-cis,cis-muconate => 2-Carboxy-2,5-dihydro-5-oxofuran-2-acetate. 2-Carboxy-2,5-dihydro-5-oxofuran-2-acetate <=> 3-Carboxy-cis,cis-muconate (R03307, EC 5.5.1.2). Catalysed by 3-carboxy-cis,cis-muconate cycloisomerase: MME58_10890, MME58_12535.
* 2-Carboxy-2,5-dihydro-5-oxofuran-2-acetate => 2-Oxo-2,3-dihydrofuran-5-acetate. 2-Carboxy-2,5-dihydro-5-oxofuran-2-acetate <=> 2-Oxo-2,3-dihydrofuran-5-acetate + CO2 (R03470, EC 4.1.1.44). Catalysed by 4-carboxymuconolactone decarboxylase: pcaC (MME58_10895), MME58_13740, MME58_14905, MME58_21305.
* 4-Hydroxybenzoate => 3,4-Dihydroxybenzoate. 4-Hydroxybenzoate + Oxygen + NADPH + H+ <=> 3,4-Dihydroxybenzoate + NADP+ + H2O (R01298, EC 1.14.13.2). Catalysed by p-hydroxybenzoate 3-monooxygenase: pobA (MME58_17925).
* 3-Hydroxybenzaldehyde => 3-Hydroxybenzoate. 3-Hydroxybenzaldehyde + NAD+ + H2O <=> 3-Hydroxybenzoate + NADH + H+ (R07667, EC 1.2.1.28). Catalysed by benzaldehyde dehydrogenase (NAD): MME58_14285.
* Phenol => 4-Hydroxybenzoate. 4-Hydroxybenzoate <=> Phenol + CO2 (R01238, EC 4.1.1.61). Catalysed by flavin prenyltransferase: ubiX (MME58_02810).
* epsilon-Caprolactone => 6-Hydroxyhexanoic acid. epsilon-Caprolactone + H2O <=> 6-Hydroxyhexanoic acid (R03751, EC 3.1.1.17). Catalysed by gluconolactonase: MME58_05770, MME58_11715.
* Phenylpropanoate => cis-3-(Carboxy-ethyl)-3,5-cyclo-hexadiene-1,2-diol. Phenylpropanoate + Oxygen + NADH + H+ <=> cis-3-(Carboxy-ethyl)-3,5-cyclo-hexadiene-1,2-diol + NAD+ (R06782, EC 1.14.12.19). Catalysed by 3-phenylpropionate/trans-cinnamate dioxygenase ferredoxin reductase component: MME58_14750; 3-phenylpropionate/trans-cinnamate dioxygenase ferredoxin component: MME58_14755.
* 1-Hydroxymethylnaphthalene => 1-Naphthaldehyde. 1-Hydroxymethylnaphthalene + NAD+ <=> 1-Naphthaldehyde + NADH + H+ (R06917, EC 1.1.1.1). Catalysed by S-(hydroxymethyl)glutathione dehydrogenase / alcohol dehydrogenase: MME58_06840; alcohol dehydrogenase: yiaY (MME58_20415).
* (2-Naphthyl)methanol => 2-Naphthaldehyde. (2-Naphthyl)methanol + NAD+ <=> 2-Naphthaldehyde + NADH + H+ (R06927, EC 1.1.1.1). Catalysed by S-(hydroxymethyl)glutathione dehydrogenase / alcohol dehydrogenase: MME58_06840; alcohol dehydrogenase: yiaY.
